A KEGG organism pathway
Organism: Pseudomonas psychrophila (Prokaryotes > Bacteria > other Gammaproteobacteria > Pseudomonas) (part 1 of 10)
Derived from the reference map by orthology, which does not show that the pathway is active here.

Reaction sequence 1
Step 1: Acetyl-[acyl-carrier protein] + Malonyl-[acyl-carrier protein] <=> Acetoacetyl-[acp]. Acetyl-[acyl-carrier protein] + Malonyl-[acyl-carrier protein] <=> Acetoacetyl-[acp] + CO2 + Acyl-carrier protein (R04355, EC 2.3.1.179, 2.3.1.41). Catalysed by 3-oxoacyl-[acyl-carrier-protein] synthase I: G5J76_01245, fabB (G5J76_19470); 3-oxoacyl-[acyl-carrier-protein] synthase II: G5J76_01260, fabF (G5J76_09640).
Step 2: Acetoacetyl-[acp] <=> (3R)-3-Hydroxybutanoyl-[acyl-carrier protein]. (3R)-3-Hydroxybutanoyl-[acyl-carrier protein] + NADP+ <=> Acetoacetyl-[acp] + NADPH + H+ (R04533, EC 1.1.1.100). Catalysed by 3-oxoacyl-[acyl-carrier protein] reductase: G5J76_00150, fabG (G5J76_01255), G5J76_03400, G5J76_08345, fabG (G5J76_09630).
Step 3: (3R)-3-Hydroxybutanoyl-[acyl-carrier protein] <=> But-2-enoyl-[acyl-carrier protein]. (3R)-3-Hydroxybutanoyl-[acyl-carrier protein] <=> But-2-enoyl-[acyl-carrier protein] + H2O (R04428, EC 4.2.1.59). Catalysed by 3-hydroxyacyl-[acyl-carrier protein] dehydratase / trans-2-decenoyl-[acyl-carrier protein] isomerase: fabA (G5J76_19465); 3-hydroxyacyl-[acyl-carrier-protein] dehydratase: fabZ (G5J76_21600).
Step 4: But-2-enoyl-[acyl-carrier protein] <=> Butyryl-[acp]. Butyryl-[acp] + NAD+ <=> But-2-enoyl-[acyl-carrier protein] + NADH + H+ (R04429, EC 1.3.1.9). Catalysed by enoyl-[acyl-carrier protein] reductase I: G5J76_19940. Alternatively: Butyryl-[acp] + NADP+ <=> But-2-enoyl-[acyl-carrier protein] + NADPH + H+ (R04430, EC 1.3.1.10). Catalysed by enoyl-[acyl-carrier protein] reductase I: G5J76_19940.
Step 5: Butyryl-[acp] + Malonyl-[acyl-carrier protein] <=> 3-Oxohexanoyl-[acp]. Butyryl-[acp] + Malonyl-[acyl-carrier protein] <=> 3-Oxohexanoyl-[acp] + CO2 + Acyl-carrier protein (R04952, EC 2.3.1.179, 2.3.1.41). Catalysed by 3-oxoacyl-[acyl-carrier-protein] synthase I: G5J76_01245, fabB; 3-oxoacyl-[acyl-carrier-protein] synthase II: G5J76_01260, fabF.
Step 6: 3-Oxohexanoyl-[acp] <=> (3R)-3-Hydroxyhexanoyl-[acyl-carrier protein]. (3R)-3-Hydroxyhexanoyl-[acyl-carrier protein] + NADP+ <=> 3-Oxohexanoyl-[acp] + NADPH + H+ (R04953, EC 1.1.1.100). Catalysed by 3-oxoacyl-[acyl-carrier protein] reductase: G5J76_00150, fabG, G5J76_03400, G5J76_08345.
Step 7: (3R)-3-Hydroxyhexanoyl-[acyl-carrier protein] <=> trans-Hex-2-enoyl-[acp]. (3R)-3-Hydroxyhexanoyl-[acyl-carrier protein] <=> trans-Hex-2-enoyl-[acp] + H2O (R04954, EC 4.2.1.59). Catalysed by 3-hydroxyacyl-[acyl-carrier protein] dehydratase / trans-2-decenoyl-[acyl-carrier protein] isomerase: fabA; 3-hydroxyacyl-[acyl-carrier-protein] dehydratase: fabZ.
Step 8: trans-Hex-2-enoyl-[acp] <=> Hexanoyl-[acp]. Hexanoyl-[acp] + NAD+ <=> trans-Hex-2-enoyl-[acp] + NADH + H+ (R04955, EC 1.3.1.9). Catalysed by enoyl-[acyl-carrier protein] reductase I: G5J76_19940. Alternatively: Hexanoyl-[acp] + NADP+ <=> trans-Hex-2-enoyl-[acp] + NADPH + H+ (R04956, EC 1.3.1.10). Catalysed by enoyl-[acyl-carrier protein] reductase I: G5J76_19940.
Step 9: Hexanoyl-[acp] + Malonyl-[acyl-carrier protein] <=> 3-Oxooctanoyl-[acp]. Hexanoyl-[acp] + Malonyl-[acyl-carrier protein] <=> 3-Oxooctanoyl-[acp] + CO2 + Acyl-carrier protein (R04957, EC 2.3.1.179, 2.3.1.41). Catalysed by 3-oxoacyl-[acyl-carrier-protein] synthase I: G5J76_01245, fabB; 3-oxoacyl-[acyl-carrier-protein] synthase II: G5J76_01260, fabF.
Step 10: 3-Oxooctanoyl-[acp] <=> (3R)-3-Hydroxyoctanoyl-[acyl-carrier protein]. (3R)-3-Hydroxyoctanoyl-[acyl-carrier protein] + NADP+ <=> 3-Oxooctanoyl-[acp] + NADPH + H+ (R04536, EC 1.1.1.100). Catalysed by 3-oxoacyl-[acyl-carrier protein] reductase: G5J76_00150, fabG, G5J76_03400, G5J76_08345.
Step 11: (3R)-3-Hydroxyoctanoyl-[acyl-carrier protein] <=> trans-Oct-2-enoyl-[acp]. (3R)-3-Hydroxyoctanoyl-[acyl-carrier protein] <=> trans-Oct-2-enoyl-[acp] + H2O (R04537, EC 4.2.1.59). Catalysed by 3-hydroxyacyl-[acyl-carrier protein] dehydratase / trans-2-decenoyl-[acyl-carrier protein] isomerase: fabA; 3-hydroxyacyl-[acyl-carrier-protein] dehydratase: fabZ.
Step 12: trans-Oct-2-enoyl-[acp] <=> Octanoyl-[acp]. Octanoyl-[acp] + NAD+ <=> trans-Oct-2-enoyl-[acp] + NADH + H+ (R04958, EC 1.3.1.9). Catalysed by enoyl-[acyl-carrier protein] reductase I: G5J76_19940. Alternatively: Octanoyl-[acp] + NADP+ <=> trans-Oct-2-enoyl-[acp] + NADPH + H+ (R04959, EC 1.3.1.10). Catalysed by enoyl-[acyl-carrier protein] reductase I: G5J76_19940.
Step 13: Octanoyl-[acp] + Malonyl-[acyl-carrier protein] <=> 3-Oxodecanoyl-[acp]. Octanoyl-[acp] + Malonyl-[acyl-carrier protein] <=> 3-Oxodecanoyl-[acp] + CO2 + Acyl-carrier protein (R04960, EC 2.3.1.179, 2.3.1.41). Catalysed by 3-oxoacyl-[acyl-carrier-protein] synthase I: G5J76_01245, fabB; 3-oxoacyl-[acyl-carrier-protein] synthase II: G5J76_01260, fabF.
Step 14: 3-Oxodecanoyl-[acp] <=> (3R)-3-Hydroxydecanoyl-[acyl-carrier protein]. (3R)-3-Hydroxydecanoyl-[acyl-carrier protein] + NADP+ <=> 3-Oxodecanoyl-[acp] + NADPH (R04534, EC 1.1.1.100). Catalysed by 3-oxoacyl-[acyl-carrier protein] reductase: G5J76_00150, fabG, G5J76_03400, G5J76_08345.
Step 15: (3R)-3-Hydroxydecanoyl-[acyl-carrier protein] <=> trans-Dec-2-enoyl-[acp]. (3R)-3-Hydroxydecanoyl-[acyl-carrier protein] <=> trans-Dec-2-enoyl-[acp] + H2O (R04535, EC 4.2.1.59). Catalysed by 3-hydroxyacyl-[acyl-carrier protein] dehydratase / trans-2-decenoyl-[acyl-carrier protein] isomerase: fabA; 3-hydroxyacyl-[acyl-carrier-protein] dehydratase: fabZ.
Step 16: trans-Dec-2-enoyl-[acp] <=> Decanoyl-[acp]. Decanoyl-[acp] + NAD+ <=> trans-Dec-2-enoyl-[acp] + NADH + H+ (R04961, EC 1.3.1.9). Catalysed by enoyl-[acyl-carrier protein] reductase I: G5J76_19940. Alternatively: Decanoyl-[acp] + NADP+ <=> trans-Dec-2-enoyl-[acp] + NADPH + H+ (R04962, EC 1.3.1.10). Catalysed by enoyl-[acyl-carrier protein] reductase I: G5J76_19940.
Step 17: Decanoyl-[acp] + Malonyl-[acyl-carrier protein] <=> 3-Oxododecanoyl-[acp]. Decanoyl-[acp] + Malonyl-[acyl-carrier protein] <=> 3-Oxododecanoyl-[acp] + CO2 + Acyl-carrier protein (R04963, EC 2.3.1.179, 2.3.1.41). Catalysed by 3-oxoacyl-[acyl-carrier-protein] synthase I: G5J76_01245, fabB; 3-oxoacyl-[acyl-carrier-protein] synthase II: G5J76_01260, fabF.
Step 18: 3-Oxododecanoyl-[acp] <=> (3R)-3-Hydroxydodecanoyl-[acyl-carrier protein]. (3R)-3-Hydroxydodecanoyl-[acyl-carrier protein] + NADP+ <=> 3-Oxododecanoyl-[acp] + NADPH + H+ (R04964, EC 1.1.1.100). Catalysed by 3-oxoacyl-[acyl-carrier protein] reductase: G5J76_00150, fabG, G5J76_03400, G5J76_08345.
Step 19: (3R)-3-Hydroxydodecanoyl-[acyl-carrier protein] <=> trans-Dodec-2-enoyl-[acp]. (3R)-3-Hydroxydodecanoyl-[acyl-carrier protein] <=> trans-Dodec-2-enoyl-[acp] + H2O (R04965, EC 4.2.1.59). Catalysed by 3-hydroxyacyl-[acyl-carrier protein] dehydratase / trans-2-decenoyl-[acyl-carrier protein] isomerase: fabA; 3-hydroxyacyl-[acyl-carrier-protein] dehydratase: fabZ.
Step 20: trans-Dodec-2-enoyl-[acp] <=> Dodecanoyl-[acyl-carrier protein]. Dodecanoyl-[acyl-carrier protein] + NAD+ <=> trans-Dodec-2-enoyl-[acp] + NADH + H+ (R04724, EC 1.3.1.9). Catalysed by enoyl-[acyl-carrier protein] reductase I: G5J76_19940. Alternatively: Dodecanoyl-[acyl-carrier protein] + NADP+ <=> trans-Dodec-2-enoyl-[acp] + NADPH + H+ (R04725, EC 1.3.1.10). Catalysed by enoyl-[acyl-carrier protein] reductase I: G5J76_19940.
Step 21: Dodecanoyl-[acyl-carrier protein] + Malonyl-[acyl-carrier protein] <=> 3-Oxotetradecanoyl-[acp]. Dodecanoyl-[acyl-carrier protein] + Malonyl-[acyl-carrier protein] <=> 3-Oxotetradecanoyl-[acp] + CO2 + Acyl-carrier protein (R04726, EC 2.3.1.179, 2.3.1.41). Catalysed by 3-oxoacyl-[acyl-carrier-protein] synthase I: G5J76_01245, fabB; 3-oxoacyl-[acyl-carrier-protein] synthase II: G5J76_01260, fabF.
Step 22: 3-Oxotetradecanoyl-[acp] <=> (3R)-3-Hydroxytetradecanoyl-[acyl-carrier protein]. (3R)-3-Hydroxytetradecanoyl-[acyl-carrier protein] + NADP+ <=> 3-Oxotetradecanoyl-[acp] + NADPH + H+ (R04566, EC 1.1.1.100). Catalysed by 3-oxoacyl-[acyl-carrier protein] reductase: G5J76_00150, fabG, G5J76_03400, G5J76_08345.
Step 23: (3R)-3-Hydroxytetradecanoyl-[acyl-carrier protein] <=> trans-Tetradec-2-enoyl-[acp]. (3R)-3-Hydroxytetradecanoyl-[acyl-carrier protein] <=> trans-Tetradec-2-enoyl-[acp] + H2O (R04568, EC 4.2.1.59). Catalysed by 3-hydroxyacyl-[acyl-carrier protein] dehydratase / trans-2-decenoyl-[acyl-carrier protein] isomerase: fabA; 3-hydroxyacyl-[acyl-carrier-protein] dehydratase: fabZ.
Step 24: trans-Tetradec-2-enoyl-[acp] <=> Tetradecanoyl-[acp]. Tetradecanoyl-[acp] + NAD+ <=> trans-Tetradec-2-enoyl-[acp] + NADH + H+ (R04966, EC 1.3.1.9). Catalysed by enoyl-[acyl-carrier protein] reductase I: G5J76_19940. Alternatively: Tetradecanoyl-[acp] + NADP+ <=> trans-Tetradec-2-enoyl-[acp] + NADPH + H+ (R04967, EC 1.3.1.10). Catalysed by enoyl-[acyl-carrier protein] reductase I: G5J76_19940.
Step 25: Tetradecanoyl-[acp] + Malonyl-[acyl-carrier protein] <=> 3-Oxohexadecanoyl-[acp]. Tetradecanoyl-[acp] + Malonyl-[acyl-carrier protein] <=> 3-Oxohexadecanoyl-[acp] + CO2 + Acyl-carrier protein (R04968, EC 2.3.1.179, 2.3.1.41). Catalysed by 3-oxoacyl-[acyl-carrier-protein] synthase I: G5J76_01245, fabB; 3-oxoacyl-[acyl-carrier-protein] synthase II: G5J76_01260, fabF.
Step 26: 3-Oxohexadecanoyl-[acp] <=> (3R)-3-Hydroxypalmitoyl-[acyl-carrier protein]. (3R)-3-Hydroxypalmitoyl-[acyl-carrier protein] + NADP+ <=> 3-Oxohexadecanoyl-[acp] + NADPH + H+ (R04543, EC 1.1.1.100). Catalysed by 3-oxoacyl-[acyl-carrier protein] reductase: G5J76_00150, fabG, G5J76_03400, G5J76_08345.
Step 27: (3R)-3-Hydroxypalmitoyl-[acyl-carrier protein] <=> trans-Hexadec-2-enoyl-[acp]. (3R)-3-Hydroxypalmitoyl-[acyl-carrier protein] <=> trans-Hexadec-2-enoyl-[acp] + H2O (R04544, EC 4.2.1.59). Catalysed by 3-hydroxyacyl-[acyl-carrier protein] dehydratase / trans-2-decenoyl-[acyl-carrier protein] isomerase: fabA; 3-hydroxyacyl-[acyl-carrier-protein] dehydratase: fabZ.
Step 28: trans-Hexadec-2-enoyl-[acp] <=> Hexadecanoyl-[acp]. Hexadecanoyl-[acp] + NAD+ <=> trans-Hexadec-2-enoyl-[acp] + NADH + H+ (R04969, EC 1.3.1.9). Catalysed by enoyl-[acyl-carrier protein] reductase I: G5J76_19940. Alternatively: Hexadecanoyl-[acp] + NADP+ <=> trans-Hexadec-2-enoyl-[acp] + NADPH + H+ (R04970, EC 1.3.1.10). Catalysed by enoyl-[acyl-carrier protein] reductase I: G5J76_19940.

Reaction sequence 2 (genes listed for only part of it)
Step 1: Palmitoyl-CoA <=> trans-Hexadec-2-enoyl-CoA. Palmitoyl-CoA + FAD <=> trans-Hexadec-2-enoyl-CoA + FADH2 (R01279, EC 1.3.8.7, 1.3.99.-). Catalysed by acyl-CoA dehydrogenase: G5J76_13790, G5J76_19725; acyl-CoA dehydrogenase: G5J76_09500.
Step 2: trans-Hexadec-2-enoyl-CoA <=> (S)-3-Hydroxyhexadecanoyl-CoA. (S)-3-Hydroxyhexadecanoyl-CoA <=> trans-Hexadec-2-enoyl-CoA + H2O (R04738, EC 4.2.1.17). Catalysed by enoyl-CoA hydratase: G5J76_13550, G5J76_13630; 3-hydroxyacyl-CoA dehydrogenase / enoyl-CoA hydratase / 3-hydroxybutyryl-CoA epimerase / enoyl-CoA isomerase: fadB (G5J76_10410).
Step 3: (S)-3-Hydroxyhexadecanoyl-CoA <=> 3-Oxopalmitoyl-CoA. (S)-3-Hydroxyhexadecanoyl-CoA + NAD+ <=> 3-Oxopalmitoyl-CoA + NADH + H+ (R04737, EC 1.1.1.35). Catalysed by 3-hydroxyacyl-CoA dehydrogenase / enoyl-CoA hydratase / 3-hydroxybutyryl-CoA epimerase / enoyl-CoA isomerase: fadB.
Step 4: 3-Oxopalmitoyl-CoA <=> Tetradecanoyl-CoA + Acetyl-CoA. Tetradecanoyl-CoA + Acetyl-CoA <=> CoA + 3-Oxopalmitoyl-CoA (R03991, EC 2.3.1.16). Catalysed by acetyl-CoA acyltransferase: G5J76_12710, fadA (G5J76_10415), G5J76_12690.
Step 5: Tetradecanoyl-CoA <=> trans-Tetradec-2-enoyl-CoA. Tetradecanoyl-CoA + FAD <=> trans-Tetradec-2-enoyl-CoA + FADH2 (R03990, EC 1.3.8.7, 1.3.99.-). Catalysed by acyl-CoA dehydrogenase: G5J76_13790, G5J76_19725; acyl-CoA dehydrogenase: G5J76_09500.
Step 6: trans-Tetradec-2-enoyl-CoA <=> (S)-3-Hydroxytetradecanoyl-CoA. (S)-3-Hydroxytetradecanoyl-CoA <=> trans-Tetradec-2-enoyl-CoA + H2O (R04740, EC 4.2.1.17). Catalysed by enoyl-CoA hydratase: G5J76_13550, G5J76_13630; 3-hydroxyacyl-CoA dehydrogenase / enoyl-CoA hydratase / 3-hydroxybutyryl-CoA epimerase / enoyl-CoA isomerase: fadB.
Step 7: (S)-3-Hydroxytetradecanoyl-CoA <=> 3-Oxotetradecanoyl-CoA. (S)-3-Hydroxytetradecanoyl-CoA + NAD+ <=> 3-Oxotetradecanoyl-CoA + NADH (R04739, EC 1.1.1.35). Catalysed by 3-hydroxyacyl-CoA dehydrogenase / enoyl-CoA hydratase / 3-hydroxybutyryl-CoA epimerase / enoyl-CoA isomerase: fadB.
Step 8: 3-Oxotetradecanoyl-CoA <=> Lauroyl-CoA + Acetyl-CoA. Lauroyl-CoA + Acetyl-CoA <=> CoA + 3-Oxotetradecanoyl-CoA (R03858, EC 2.3.1.16). Catalysed by acetyl-CoA acyltransferase: G5J76_12710, fadA, G5J76_12690.
Step 9: Lauroyl-CoA <=> 2-trans-Dodecenoyl-CoA. Lauroyl-CoA + FAD <=> 2-trans-Dodecenoyl-CoA + FADH2 (R03857, EC 1.3.8.7, 1.3.99.-). Catalysed by acyl-CoA dehydrogenase: G5J76_13790, G5J76_19725; acyl-CoA dehydrogenase: G5J76_09500.
Step 10: 2-trans-Dodecenoyl-CoA <=> (S)-3-Hydroxydodecanoyl-CoA. (S)-3-Hydroxydodecanoyl-CoA <=> 2-trans-Dodecenoyl-CoA + H2O (R04170, EC 4.2.1.17). Catalysed by enoyl-CoA hydratase: G5J76_13550, G5J76_13630; 3-hydroxyacyl-CoA dehydrogenase / enoyl-CoA hydratase / 3-hydroxybutyryl-CoA epimerase / enoyl-CoA isomerase: fadB.
Step 11: (S)-3-Hydroxydodecanoyl-CoA <=> 3-Oxododecanoyl-CoA. (S)-3-Hydroxydodecanoyl-CoA + NAD+ <=> 3-Oxododecanoyl-CoA + NADH + H+ (R04741, EC 1.1.1.35). Catalysed by 3-hydroxyacyl-CoA dehydrogenase / enoyl-CoA hydratase / 3-hydroxybutyryl-CoA epimerase / enoyl-CoA isomerase: fadB.
Step 12: 3-Oxododecanoyl-CoA <=> Decanoyl-CoA + Acetyl-CoA. Decanoyl-CoA + Acetyl-CoA <=> CoA + 3-Oxododecanoyl-CoA (R04742, EC 2.3.1.16). Catalysed by acetyl-CoA acyltransferase: G5J76_12710, fadA, G5J76_12690.
Step 13: Decanoyl-CoA <=> trans-Dec-2-enoyl-CoA. Decanoyl-CoA + FAD <=> trans-Dec-2-enoyl-CoA + FADH2 (R04754, EC 1.3.8.7, 1.3.99.-). Catalysed by acyl-CoA dehydrogenase: G5J76_13790, G5J76_19725; acyl-CoA dehydrogenase: G5J76_09500.
Step 14: trans-Dec-2-enoyl-CoA <=> (S)-Hydroxydecanoyl-CoA. (S)-Hydroxydecanoyl-CoA <=> trans-Dec-2-enoyl-CoA + H2O (R04744, EC 4.2.1.17). Catalysed by enoyl-CoA hydratase: G5J76_13550, G5J76_13630; 3-hydroxyacyl-CoA dehydrogenase / enoyl-CoA hydratase / 3-hydroxybutyryl-CoA epimerase / enoyl-CoA isomerase: fadB.
Step 15: (S)-Hydroxydecanoyl-CoA <=> 3-Oxodecanoyl-CoA. Reaction R04743. No gene is listed for this step.
Step 16: 3-Oxodecanoyl-CoA <=> Octanoyl-CoA + Acetyl-CoA. Octanoyl-CoA + Acetyl-CoA <=> CoA + 3-Oxodecanoyl-CoA (R03778, EC 2.3.1.16). Catalysed by acetyl-CoA acyltransferase: G5J76_12710, fadA, G5J76_12690.
Step 17: Octanoyl-CoA <=> trans-Oct-2-enoyl-CoA. Octanoyl-CoA + FAD <=> trans-Oct-2-enoyl-CoA + FADH2 (R03777, EC 1.3.8.7, 1.3.99.-). Catalysed by acyl-CoA dehydrogenase: G5J76_13790, G5J76_19725; acyl-CoA dehydrogenase: G5J76_09500.
Step 18: trans-Oct-2-enoyl-CoA <=> (S)-3-Hydroxyoctanoyl-CoA. (S)-3-Hydroxyoctanoyl-CoA <=> trans-Oct-2-enoyl-CoA + H2O (R04746, EC 4.2.1.17). Catalysed by enoyl-CoA hydratase: G5J76_13550, G5J76_13630; 3-hydroxyacyl-CoA dehydrogenase / enoyl-CoA hydratase / 3-hydroxybutyryl-CoA epimerase / enoyl-CoA isomerase: fadB.
Step 19: (S)-3-Hydroxyoctanoyl-CoA <=> 3-Oxooctanoyl-CoA. (S)-3-Hydroxyoctanoyl-CoA + NAD+ <=> 3-Oxooctanoyl-CoA + NADH + H+ (R04745, EC 1.1.1.35). Catalysed by 3-hydroxyacyl-CoA dehydrogenase / enoyl-CoA hydratase / 3-hydroxybutyryl-CoA epimerase / enoyl-CoA isomerase: fadB.
Step 20: 3-Oxooctanoyl-CoA <=> Hexanoyl-CoA + Acetyl-CoA. Hexanoyl-CoA + Acetyl-CoA <=> CoA + 3-Oxooctanoyl-CoA (R04747, EC 2.3.1.16). Catalysed by acetyl-CoA acyltransferase: G5J76_12710, fadA, G5J76_12690.
Step 21: Hexanoyl-CoA <=> trans-Hex-2-enoyl-CoA. Hexanoyl-CoA + FAD <=> trans-Hex-2-enoyl-CoA + FADH2 (R04751, EC 1.3.8.1, 1.3.8.7, 1.3.99.-). Catalysed by butyryl-CoA dehydrogenase: G5J76_13625; acyl-CoA dehydrogenase: G5J76_13790, G5J76_19725; acyl-CoA dehydrogenase: G5J76_09500.
Step 22: trans-Hex-2-enoyl-CoA <=> (S)-Hydroxyhexanoyl-CoA. (S)-Hydroxyhexanoyl-CoA <=> trans-Hex-2-enoyl-CoA + H2O (R04749, EC 4.2.1.17). Catalysed by enoyl-CoA hydratase: G5J76_13550, G5J76_13630; 3-hydroxyacyl-CoA dehydrogenase / enoyl-CoA hydratase / 3-hydroxybutyryl-CoA epimerase / enoyl-CoA isomerase: fadB.
Step 23: (S)-Hydroxyhexanoyl-CoA <=> 3-Oxohexanoyl-CoA. (S)-Hydroxyhexanoyl-CoA + NAD+ <=> 3-Oxohexanoyl-CoA + NADH + H+ (R04748, EC 1.1.1.35). Catalysed by 3-hydroxyacyl-CoA dehydrogenase / enoyl-CoA hydratase / 3-hydroxybutyryl-CoA epimerase / enoyl-CoA isomerase: fadB.
Step 24: 3-Oxohexanoyl-CoA <=> Butanoyl-CoA + Acetyl-CoA. Acetyl-CoA + Butanoyl-CoA <=> CoA + 3-Oxohexanoyl-CoA (R01177, EC 2.3.1.16, 2.3.1.9). Catalysed by acetyl-CoA C-acetyltransferase: G5J76_00145, G5J76_12710, G5J76_12785, G5J76_13620, G5J76_17035, G5J76_23380; acetyl-CoA acyltransferase: G5J76_12710, fadA, G5J76_12690.
Step 25: Butanoyl-CoA <=> Crotonoyl-CoA. Butanoyl-CoA + FAD <=> FADH2 + Crotonoyl-CoA (R01175, EC 1.3.8.1, 1.3.8.7, 1.3.99.-). Catalysed by butyryl-CoA dehydrogenase: G5J76_13625; acyl-CoA dehydrogenase: G5J76_13790, G5J76_19725; acyl-CoA dehydrogenase: G5J76_09500.
Step 26: Crotonoyl-CoA <=> (S)-3-Hydroxybutanoyl-CoA. (S)-3-Hydroxybutanoyl-CoA <=> Crotonoyl-CoA + H2O (R03026, EC 4.2.1.17). Catalysed by enoyl-CoA hydratase: G5J76_13550, G5J76_13630; 3-hydroxyacyl-CoA dehydrogenase / enoyl-CoA hydratase / 3-hydroxybutyryl-CoA epimerase / enoyl-CoA isomerase: fadB.
Step 27: (S)-3-Hydroxybutanoyl-CoA <=> Acetoacetyl-CoA. (S)-3-Hydroxybutanoyl-CoA + NAD+ <=> Acetoacetyl-CoA + NADH + H+ (R01975, EC 1.1.1.35). Catalysed by 3-hydroxyacyl-CoA dehydrogenase / enoyl-CoA hydratase / 3-hydroxybutyryl-CoA epimerase / enoyl-CoA isomerase: fadB.
Step 28: Acetoacetyl-CoA <=> Acetyl-CoA. 2 Acetyl-CoA <=> CoA + Acetoacetyl-CoA (R00238, EC 2.3.1.16, 2.3.1.9). Catalysed by acetyl-CoA C-acetyltransferase: G5J76_00145, G5J76_12710, G5J76_12785, G5J76_13620, G5J76_17035, G5J76_23380; acetyl-CoA acyltransferase: G5J76_12710, fadA, G5J76_12690.

Reaction sequence 3
Step 1: Acetyl-CoA + Oxaloacetate <=> Citrate. Citrate + CoA <=> Acetyl-CoA + H2O + Oxaloacetate (R00351, EC 2.3.3.1, 2.3.3.5). Catalysed by citrate synthase: gltA (G5J76_11100); 2-methylcitrate synthase: prpC (G5J76_08890).
Step 2: Citrate <=> Isocitrate. Citrate <=> cis-Aconitate + H2O (R01325, EC 4.2.1.3). Catalysed by aconitate hydratase 2 / 2-methylisocitrate dehydratase: acnB (G5J76_20070); aconitate hydratase A / 2-methylisocitrate dehydratase: acnA (G5J76_11860). Then: Isocitrate <=> cis-Aconitate + H2O (R01900, EC 4.2.1.3). Catalysed by aconitate hydratase 2 / 2-methylisocitrate dehydratase: acnB; aconitate hydratase A / 2-methylisocitrate dehydratase: acnA. Alternatively: Citrate <=> Isocitrate (R01324, EC 4.2.1.3). Catalysed by aconitate hydratase 2 / 2-methylisocitrate dehydratase: acnB; aconitate hydratase A / 2-methylisocitrate dehydratase: acnA.
Step 3: Isocitrate <=> 2-Oxoglutarate. Isocitrate + NADP+ <=> Oxalosuccinate + NADPH + H+ (R01899, EC 1.1.1.42). Catalysed by isocitrate dehydrogenase: G5J76_11350, icd (G5J76_11355). Then: Oxalosuccinate <=> 2-Oxoglutarate + CO2 (R00268, EC 1.1.1.42). Catalysed by isocitrate dehydrogenase: G5J76_11350, icd. Alternatively: Isocitrate + NADP+ <=> 2-Oxoglutarate + CO2 + NADPH + H+ (R00267, EC 1.1.1.42). Catalysed by isocitrate dehydrogenase: G5J76_11350, icd.
Step 4: 2-Oxoglutarate + Enzyme N6-(lipoyl)lysine => [Dihydrolipoyllysine-residue succinyltransferase] S-succinyldihydrolipoyllysine. 2-Oxoglutarate + Thiamin diphosphate <=> 3-Carboxy-1-hydroxypropyl-ThPP + CO2 (R00621, EC 1.2.4.2). Catalysed by 2-oxoglutarate dehydrogenase E1 component: G5J76_11125. Then: 3-Carboxy-1-hydroxypropyl-ThPP + Enzyme N6-(lipoyl)lysine <=> [Dihydrolipoyllysine-residue succinyltransferase] S-succinyldihydrolipoyllysine + Thiamin diphosphate (R03316, EC 1.2.4.2). Catalysed by 2-oxoglutarate dehydrogenase E1 component: G5J76_11125. Alternatively: 2-Oxoglutarate + Enzyme N6-(lipoyl)lysine <=> [Dihydrolipoyllysine-residue succinyltransferase] S-succinyldihydrolipoyllysine + CO2 (R01700, EC 1.2.4.2). Catalysed by 2-oxoglutarate dehydrogenase E1 component: G5J76_11125.
Step 5: [Dihydrolipoyllysine-residue succinyltransferase] S-succinyldihydrolipoyllysine => Succinyl-CoA + Enzyme N6-(dihydrolipoyl)lysine. Succinyl-CoA + Enzyme N6-(dihydrolipoyl)lysine <=> CoA + [Dihydrolipoyllysine-residue succinyltransferase] S-succinyldihydrolipoyllysine (R02570, EC 2.3.1.61). Catalysed by 2-oxoglutarate dehydrogenase E2 component (dihydrolipoamide succinyltransferase): odhB (G5J76_11130).
Step 6: Enzyme N6-(dihydrolipoyl)lysine <=> Enzyme N6-(lipoyl)lysine. Enzyme N6-(dihydrolipoyl)lysine + NAD+ <=> Enzyme N6-(lipoyl)lysine + NADH + H+ (R07618, EC 1.8.1.4). Catalysed by dihydrolipoyl dehydrogenase: lpdA (G5J76_11135), lpdA (G5J76_18250).
Step 7: Succinyl-CoA <=> Succinate. ATP + Succinate + CoA <=> ADP + Orthophosphate + Succinyl-CoA (R00405, EC 6.2.1.5). Catalysed by succinyl-CoA synthetase alpha subunit: sucD (G5J76_11145); succinyl-CoA synthetase beta subunit: sucC (G5J76_11140). Alternatively: Succinyl-CoA + Acetate <=> Acetyl-CoA + Succinate (R10343, EC 2.8.3.18). Catalysed by succinyl-CoA:acetate CoA-transferase: G5J76_02565.
Step 8: Succinate <=> Fumarate. Quinone + Succinate <=> Hydroquinone + Fumarate (R02164, EC 1.3.5.1). Catalysed by succinate dehydrogenase flavoprotein subunit: G5J76_11115; succinate dehydrogenase iron-sulfur subunit: G5J76_11120; succinate dehydrogenase cytochrome b subunit: sdhC (G5J76_11105); succinate dehydrogenase membrane anchor subunit: sdhD (G5J76_11110).
Step 9: Fumarate <=> (S)-Malate. (S)-Malate <=> Fumarate + H2O (R01082, EC 4.2.1.2). Catalysed by fumarate hydratase, class I: G5J76_20450; fumarate hydratase, class II: G5J76_11470, G5J76_22695.
Step 10: (S)-Malate <=> Oxaloacetate. (S)-Malate + Quinone <=> Oxaloacetate + Hydroquinone (R00361, EC 1.1.5.4). Catalysed by malate dehydrogenase (quinone): mqo (G5J76_06800), mqo (G5J76_17460).

Reaction sequence 4 (genes listed for only part of it)
Step 1: GTP <=> Formamidopyrimidine nucleoside triphosphate. GTP + H2O <=> Formamidopyrimidine nucleoside triphosphate (R00428, EC 3.5.4.16). Catalysed by GTP cyclohydrolase IA: folE (G5J76_18530), folE (G5J76_22500); GTP cyclohydrolase IB: G5J76_02800.
Step 2: Formamidopyrimidine nucleoside triphosphate <=> 2,5-Diaminopyrimidine nucleoside triphosphate. Formamidopyrimidine nucleoside triphosphate + H2O <=> 2,5-Diaminopyrimidine nucleoside triphosphate + Formate (R05046, EC 3.5.4.16). Catalysed by GTP cyclohydrolase IA: folE; GTP cyclohydrolase IB: G5J76_02800.
Step 3: 2,5-Diaminopyrimidine nucleoside triphosphate <=> 2,5-Diamino-6-(5'-triphosphoryl-3',4'-trihydroxy-2'-oxopentyl)-amino-4-oxopyrimidine (R05048, EC 3.5.4.16). Catalysed by GTP cyclohydrolase IA: folE; GTP cyclohydrolase IB: G5J76_02800.
Step 4: 2,5-Diamino-6-(5'-triphosphoryl-3',4'-trihydroxy-2'-oxopentyl)-amino-4-oxopyrimidine <=> 7,8-Dihydroneopterin 3'-triphosphate. 7,8-Dihydroneopterin 3'-triphosphate + H2O <=> 2,5-Diamino-6-(5'-triphosphoryl-3',4'-trihydroxy-2'-oxopentyl)-amino-4-oxopyrimidine (R04639, EC 3.5.4.16). Catalysed by GTP cyclohydrolase IA: folE; GTP cyclohydrolase IB: G5J76_02800.
Step 5: 7,8-Dihydroneopterin 3'-triphosphate <=> Dihydroneopterin phosphate. Reaction R04638. No gene is listed for this step.
Step 6: Dihydroneopterin phosphate <=> 7,8-Dihydroneopterin. Reaction R04621. No gene is listed for this step.
  Alternative to steps 5-6: 7,8-Dihydroneopterin 3'-triphosphate <=> 7,8-Dihydroneopterin. 7,8-Dihydroneopterin 3'-triphosphate + 3 H2O <=> 7,8-Dihydroneopterin + 3 Orthophosphate (R04620, EC 3.1.3.1). Catalysed by alkaline phosphatase D: G5J76_01090.
Step 7: 7,8-Dihydroneopterin <=> 6-(Hydroxymethyl)-7,8-dihydropterin. 7,8-Dihydroneopterin <=> Glycolaldehyde + 6-(Hydroxymethyl)-7,8-dihydropterin (R03504, EC 4.1.2.25). Catalysed by 7,8-dihydroneopterin aldolase/epimerase/oxygenase: folB (G5J76_05135).
Step 8: 6-(Hydroxymethyl)-7,8-dihydropterin <=> 6-Hydroxymethyl-7,8-dihydropterin diphosphate. ATP + 6-(Hydroxymethyl)-7,8-dihydropterin <=> AMP + 6-Hydroxymethyl-7,8-dihydropterin diphosphate (R03503, EC 2.7.6.3). Catalysed by 2-amino-4-hydroxy-6-hydroxymethyldihydropteridine diphosphokinase: folK (G5J76_05140), folK (G5J76_23355).
Step 9: From the product of step 7: 6-(Hydroxymethyl)-7,8-dihydropterin <=> Dihydropteroate. 6-(Hydroxymethyl)-7,8-dihydropterin + 4-Aminobenzoate <=> Dihydropteroate + H2O (R03066, EC 2.5.1.15). Catalysed by dihydropteroate synthase: folP (G5J76_23460).
Step 10: From the product of step 8: 6-Hydroxymethyl-7,8-dihydropterin diphosphate <=> Dihydropteroate. 6-Hydroxymethyl-7,8-dihydropterin diphosphate + 4-Aminobenzoate <=> Diphosphate + Dihydropteroate (R03067, EC 2.5.1.15). Catalysed by dihydropteroate synthase: folP.
Step 11: Dihydropteroate <=> Dihydrofolate. ATP + Dihydropteroate + L-Glutamate <=> ADP + Orthophosphate + Dihydrofolate (R02237, EC 6.3.2.12, 6.3.2.17). Catalysed by dihydrofolate synthase / folylpolyglutamate synthase: folC (G5J76_12845).
Step 12: Dihydrofolate <=> Tetrahydrofolate. Tetrahydrofolate + NAD+ <=> Dihydrofolate + NADH + H+ (R00936, EC 1.5.1.3). Catalysed by dihydrofolate reductase: G5J76_04215; dihydromonapterin reductase / dihydrofolate reductase: folM (G5J76_22495). Alternatively: Tetrahydrofolate + NADP+ <=> Dihydrofolate + NADPH + H+ (R00939, EC 1.5.1.3). Catalysed by dihydrofolate reductase: G5J76_04215; dihydromonapterin reductase / dihydrofolate reductase: folM.

Reaction sequence 5
Step 1: 5-Phospho-alpha-D-ribose 1-diphosphate + L-Glutamine <=> 5-Phosphoribosylamine. 5-Phosphoribosylamine + Diphosphate + L-Glutamate <=> L-Glutamine + 5-Phospho-alpha-D-ribose 1-diphosphate + H2O (R01072, EC 2.4.2.14). Catalysed by amidophosphoribosyltransferase: purF (G5J76_12860).
Step 2: 5-Phosphoribosylamine <=> 5'-Phosphoribosylglycinamide. ATP + 5-Phosphoribosylamine + Glycine <=> ADP + Orthophosphate + 5'-Phosphoribosylglycinamide (R04144, EC 6.3.4.13). Catalysed by phosphoribosylamine---glycine ligase: purD (G5J76_00360).
Step 3: 5'-Phosphoribosylglycinamide <=> 5'-Phosphoribosyl-N-formylglycinamide. 10-Formyltetrahydrofolate + 5'-Phosphoribosylglycinamide <=> Tetrahydrofolate + 5'-Phosphoribosyl-N-formylglycinamide (R04325, EC 2.1.2.2). Catalysed by phosphoribosylglycinamide formyltransferase 1: purN (G5J76_08660). Alternatively: Formate + ATP + 5'-Phosphoribosylglycinamide <=> ADP + Orthophosphate + 5'-Phosphoribosyl-N-formylglycinamide (R06974, EC 6.3.1.21). Catalysed by phosphoribosylglycinamide formyltransferase 2: purT (G5J76_21995).
Step 4: 5'-Phosphoribosyl-N-formylglycinamide <=> 2-(Formamido)-N1-(5'-phosphoribosyl)acetamidine. ATP + 5'-Phosphoribosyl-N-formylglycinamide + L-Glutamine + H2O <=> ADP + Orthophosphate + 2-(Formamido)-N1-(5'-phosphoribosyl)acetamidine + L-Glutamate (R04463, EC 6.3.5.3). Catalysed by phosphoribosylformylglycinamidine synthase: purL (G5J76_22035).
Step 5: 2-(Formamido)-N1-(5'-phosphoribosyl)acetamidine <=> Aminoimidazole ribotide. ATP + 2-(Formamido)-N1-(5'-phosphoribosyl)acetamidine <=> ADP + Orthophosphate + Aminoimidazole ribotide (R04208, EC 6.3.3.1). Catalysed by phosphoribosylformylglycinamidine cyclo-ligase: purM (G5J76_08665).
Step 6: Aminoimidazole ribotide <=> 5-Carboxyamino-1-(5-phospho-D-ribosyl)imidazole. ATP + Aminoimidazole ribotide + HCO3- <=> ADP + Orthophosphate + 5-Carboxyamino-1-(5-phospho-D-ribosyl)imidazole (R07404, EC 6.3.4.18). Catalysed by 5-(carboxyamino)imidazole ribonucleotide synthase: G5J76_02650.

Name of this pathway: Metabolic pathways - Pseudomonas psychrophila
KEGG pathway ppsh01100
Class: Pathway map
